One subsystem of Gut microbiome atlas model msp_0396, a genome-scale metabolic model of Adlercreutzia equolifaciens (metagenomic species pangenome msp_0396): 21 reactions.
The model file names no subsystems; reactions are grouped by the subsystem or pathway that their identifiers have in BiGG, VMH, KEGG or MetaCyc, so a group may be only a fragment of its pathway.

1. L-Arginine iminohydrolase, EC 3.5.3.6
   H2O + L-Arginine => NH3 + Citrulline  (cytosol)

2. L-Proline:NAD+ 5-oxidoreductase, EC 1.5.1.2
   NAD + L-Proline <=> NADH + H+ + 1-Pyrroline-5-carboxylate  (cytosol)

3. L-Proline:NADP+ 5-oxidoreductase, EC 1.5.1.2
   NADP + L-Proline <=> NADPH + H+ + 1-Pyrroline-5-carboxylate  (cytosol)

4. Agmatine iminohydrolase, EC 3.5.3.12
   H2O + Agmatine => NH3 + N-Carbamoylputrescine  (cytosol)

5. Creatinine amidohydrolase, EC 3.5.2.10
   H2O + Creatinine => Creatine  (cytosol)

6. 4-Aminobutyraldehyde:NAD+ oxidoreductase, EC 1.2.1.3
   H2O + NADP + 4-Aminobutanal => NADPH + 2 H+ + GABA  (cytosol)

7. L-Arginine:glycine amidinotransferase, EC 2.1.4.1
   L-Arginine + GABA <=> Ornithine + 4-Guanidinobutanoate  (cytosol)

8. L-Ornithine carboxy-lyase, EC 4.1.1.17
   Ornithine + H+ => CO2 + Putrescine  (cytosol)

9. Carbamoyl-phosphate:L-ornithine carbamoyltransferase, EC 2.1.3.3
   Ornithine + Carbamoylphosphate => Phosphate + 2 H+ + Citrulline  (cytosol)

10. N2-Acetyl-L-ornithine:L-glutamate N-acetyltransferase, EC 2.3.1.35
   L-Glutamate + N-Acetylornithine <=> Ornithine + N-Acetyl-L-glutamate  (cytosol)

11. ATP:N-acetyl-L-glutamate 5-phosphotransferase, EC 2.7.2.8
   ATP + H+ + N-Acetyl-L-glutamate <=> ADP + n-acetylglutamyl-phosphate  (cytosol)

12. N-Acetyl-L-glutamate-5-semialdehyde:NADP+ 5-oxidoreductase, EC 1.2.1.38
   NADP + Phosphate + 2-Acetamido-5-oxopentanoate <=> NADPH + n-acetylglutamyl-phosphate  (cytosol)

13. N2-Acetyl-L-ornithine:2-oxoglutarate aminotransferase, EC 2.6.1.11
   2-Oxoglutarate + N-Acetylornithine <=> L-Glutamate + 2-Acetamido-5-oxopentanoate  (cytosol)

14. ATP:L-glutamate 5-phosphotransferase, EC 2.7.2.11
   ATP + L-Glutamate + H+ <=> ADP + L-Glutamyl 5-phosphate  (cytosol)

15. Acetyl-CoA:L-glutamate N-acetyltransferase, EC 2.3.1.1
   Acetyl-CoA + L-Glutamate => CoA + H+ + N-Acetyl-L-glutamate  (cytosol)

16. 4-aminobutanal:NAD+ 1-oxidoreductase, EC 1.2.1.19, 1.2.1.3
   H2O + NAD + 4-Aminobutanal => NADH + 2 H+ + GABA  (cytosol)

17. 4-Guanidinobutanamide amidohydrolase, EC 3.5.1.4
   H2O + 4-Guanidinobutanamide => NH3 + 4-Guanidinobutanoate  (cytosol)

18. trans-4-Hydroxy-L-proline:NAD+ 5-oxidoreductase, EC 1.5.1.2, 1.5.1.12
   NAD + trans-4-Hydroxy-L-proline <=> NADH + H+ + 3-Hydroxy-L-1-pyrroline-5-carboxylate  (cytosol)

19. trans-4-Hydroxy-L-proline:NADP+ 5-oxidoreductase, EC 1.5.1.2, 1.5.1.12
   NADP + trans-4-Hydroxy-L-proline <=> NADPH + H+ + 3-Hydroxy-L-1-pyrroline-5-carboxylate  (cytosol)

20. N4-Acetylaminobutanal:NAD+ oxidoreductase, EC 1.2.1.3
   H2O + NAD + N4-Acetylaminobutanal => NADH + 2 H+ + 4-Acetamidobutanoate  (cytosol)

21. L-arginine:pyruvate aminotransferase, EC 2.6.1.84
   Pyruvate + L-Arginine <=> L-Alanine + 2-Oxo-5-guanidinopentanoate  (cytosol)

Subsystem: Arginine and proline metabolism